Pathway: 2-Oxocarboxylic acid metabolism - Tetragenococcus koreensis
KEGG pathway tkr01210
Organism: Tetragenococcus koreensis (Prokaryotes > Bacteria > Bacilli > Tetragenococcus)
The steps and any description are KEGG's general ones. This genome's genes are matched to them by orthology.
Class: Pathway map

2-Oxocarboxylic acids, also called 2-oxo acids and alpha-keto acids, are the most elementary set of metabolites that includes pyruvate (2-oxopropanoate), 2-oxobutanoate, oxaloacetate (2-oxosuccinate) and 2-oxoglutarate. This diagram illustrates the architecture of chain extension and modification reaction modules for 2-oxocarboxylic acids. The chain extension module RM001 is a tricarboxylic pathway where acetyl-CoA derived carbon is used to extend the chain length by one. The chain modification modules RM002 (including RM032) and RM033, together with a reductive amination step (RC00006 or RC00036), generate basic and branched-chain amino acids, respectively. The modification module RM030 is used in the biosynthesis of glucosinolates, a class of plant secondary metabolites, for conversion to oxime followed by addition of thio-glucose moiety. Furthermore, the chain extension from 2-oxoadipate to 2-oxosuberate is followed by coenzyme B biosynthesis in methonogenic archaea.

Pyruvate oxidation, pyruvate => acetyl-CoA (module M00307, complete in this genome)
1) Pyruvate + Thiamin diphosphate => 2-(alpha-Hydroxyethyl)thiamine diphosphate. Pyruvate + Thiamin diphosphate <=> 2-(alpha-Hydroxyethyl)thiamine diphosphate + CO2 (R00014, EC 1.2.4.1). Catalysed by pyruvate dehydrogenase E1 component subunit alpha: pdhA (C7K43_03920); pyruvate dehydrogenase E1 component subunit beta: C7K43_03915.
2) 2-(alpha-Hydroxyethyl)thiamine diphosphate + Enzyme N6-(lipoyl)lysine <=> [Dihydrolipoyllysine-residue acetyltransferase] S-acetyldihydrolipoyllysine + Thiamin diphosphate (R03270, EC 1.2.4.1). Catalysed by pyruvate dehydrogenase E1 component subunit alpha: pdhA; pyruvate dehydrogenase E1 component subunit beta: C7K43_03915.
3) [Dihydrolipoyllysine-residue acetyltransferase] S-acetyldihydrolipoyllysine => Acetyl-CoA + Enzyme N6-(dihydrolipoyl)lysine. Acetyl-CoA + Enzyme N6-(dihydrolipoyl)lysine <=> CoA + [Dihydrolipoyllysine-residue acetyltransferase] S-acetyldihydrolipoyllysine (R02569, EC 2.3.1.12). Catalysed by pyruvate dehydrogenase E2 component (dihydrolipoyllysine-residue acetyltransferase): C7K43_01010, C7K43_03910.
- Alternative to steps 1-3: Pyruvate => Acetyl-CoA. Pyruvate + CoA + NAD+ <=> Acetyl-CoA + CO2 + NADH + H+ (R00209, EC 1.2.1.104). Catalysed by pyruvate dehydrogenase E1 component subunit alpha: pdhA; pyruvate dehydrogenase E1 component subunit beta: C7K43_03915; dihydrolipoyl dehydrogenase: lpdA (C7K43_00995), lpdA (C7K43_03905); pyruvate dehydrogenase E2 component (dihydrolipoyllysine-residue acetyltransferase): C7K43_01010, C7K43_03910. Alternatively: 2 Reduced ferredoxin + Acetyl-CoA + CO2 + 2 H+ <=> 2 Oxidized ferredoxin + Pyruvate + CoA (R01196, EC 1.2.7.1). Catalysed by pyruvate-ferredoxin/flavodoxin oxidoreductase: nifJ (C7K43_06665). Alternatively: Pyruvate + CoA + Oxidized flavodoxin <=> Acetyl-CoA + CO2 + Reduced flavodoxin (R10866, EC 1.2.8.1). Catalysed by pyruvate-ferredoxin/flavodoxin oxidoreductase: nifJ.
4) Enzyme N6-(dihydrolipoyl)lysine => Enzyme N6-(lipoyl)lysine. Enzyme N6-(dihydrolipoyl)lysine + NAD+ <=> Enzyme N6-(lipoyl)lysine + NADH + H+ (R07618, EC 1.8.1.4). Catalysed by dihydrolipoyl dehydrogenase: lpdA.

Further reactions
- 3-Methyl-2-oxobutanoic acid <=> L-Valine. L-Valine + 2-Oxoglutarate <=> 3-Methyl-2-oxobutanoic acid + L-Glutamate (R01214, EC 2.6.1.42). Catalysed by branched-chain amino acid aminotransferase: C7K43_06935.
- (S)-3-Methyl-2-oxopentanoic acid <=> L-Isoleucine. L-Isoleucine + 2-Oxoglutarate <=> (S)-3-Methyl-2-oxopentanoic acid + L-Glutamate (R02199, EC 2.6.1.42). Catalysed by branched-chain amino acid aminotransferase: C7K43_06935.
- N-Acetyl-L-glutamate 5-semialdehyde => N-Acetylornithine. N-Acetylornithine + 2-Oxoglutarate <=> N-Acetyl-L-glutamate 5-semialdehyde + L-Glutamate (R02283, EC 2.6.1.11). Catalysed by acetylornithine/N-succinyldiaminopimelate aminotransferase: C7K43_02380.
- L-Aspartate => 4-Phospho-L-aspartate. ATP + L-Aspartate <=> ADP + 4-Phospho-L-aspartate (R00480, EC 2.7.2.4). Catalysed by aspartate kinase: C7K43_06395.
- 4-Phospho-L-aspartate => L-Aspartate 4-semialdehyde. L-Aspartate 4-semialdehyde + Orthophosphate + NADP+ <=> 4-Phospho-L-aspartate + NADPH + H+ (R02291, EC 1.2.1.11). Catalysed by aspartate-semialdehyde dehydrogenase: C7K43_10845.
- 2-Oxoglutarate <=> L-Glutamate. L-Alanine + 2-Oxoglutarate <=> Pyruvate + L-Glutamate (R00258, EC 2.6.1.2). Catalysed by alanine-synthesizing transaminase: C7K43_04025.
- 2-Oxoglutarate => Succinyl-CoA. 2-Oxoglutarate + CoA + NAD+ <=> Succinyl-CoA + CO2 + NADH + H+ (R08549, EC 1.2.1.105). Catalysed by dihydrolipoyl dehydrogenase: lpdA.
- 2-Oxoadipate => Glutaryl-CoA. 2-Oxoadipate + CoA + NAD+ <=> Glutaryl-CoA + CO2 + NADH + H+ (R01933, EC 1.2.1.-). Catalysed by dihydrolipoyl dehydrogenase: lpdA.
- (S)-2-Acetolactate => (R)-Acetoin. (S)-2-Acetolactate <=> (R)-Acetoin + CO2 (R02948, EC 4.1.1.5). Catalysed by acetolactate decarboxylase: budA (C7K43_06785).
- 3-Methyl-2-oxobutanoic acid => 2-Methylpropanoyl-CoA. 3-Methyl-2-oxobutanoic acid + CoA + NAD+ <=> 2-Methylpropanoyl-CoA + CO2 + NADH + H+ (R01210, EC 1.2.1.25). Catalysed by dihydrolipoyl dehydrogenase: lpdA.
- 2-Oxobutanoate <=> (S)-2-Aminobutanoate. (S)-2-Aminobutanoate + 2-Oxoglutarate <=> 2-Oxobutanoate + L-Glutamate (R10991, EC 2.6.1.42). Catalysed by branched-chain amino acid aminotransferase: C7K43_06935.
- (S)-3-Methyl-2-oxopentanoic acid => (S)-2-Methylbutanoyl-CoA. (S)-3-Methyl-2-oxopentanoic acid + CoA + NAD+ <=> (S)-2-Methylbutanoyl-CoA + CO2 + NADH + H+ (R03171, EC 1.2.1.25). Catalysed by dihydrolipoyl dehydrogenase: lpdA.
- 4-Methyl-2-oxopentanoate <=> L-Leucine. L-Leucine + 2-Oxoglutarate <=> 4-Methyl-2-oxopentanoate + L-Glutamate (R01090, EC 2.6.1.42). Catalysed by branched-chain amino acid aminotransferase: C7K43_06935.
- 4-Methyl-2-oxopentanoate => 3-Methylbutanoyl-CoA. 4-Methyl-2-oxopentanoate + CoA + NAD+ <=> 3-Methylbutanoyl-CoA + CO2 + NADH + H+ (R01651, EC 1.2.1.25). Catalysed by dihydrolipoyl dehydrogenase: lpdA.
- Links 2-Oxo-5-methylthiopentanoic acid and Homomethionine. 2-Oxo-5-methylthiopentanoic acid + L-Amino acid <=> Homomethionine + 2-Oxo acid (R08622, EC 2.6.1.-). Catalysed by branched-chain amino acid aminotransferase: C7K43_06935.
- Links 2-Oxo-6-methylthiohexanoic acid and Dihomomethionine. 2-Oxo-6-methylthiohexanoic acid + L-Amino acid <=> Dihomomethionine + 2-Oxo acid (R08626, EC 2.6.1.-). Catalysed by branched-chain amino acid aminotransferase: C7K43_06935.

Modules complete in this genome
- Pyruvate oxidation, pyruvate => acetyl-CoA (M00307)
